Sphingomonas sp. Leaf34 (dtriadis/ModelSEEDpy): Benzoate degradation
Organism: Sphingomonas sp. Leaf34
9 reactions and 7 genes.
The model file names no subsystems; reactions are grouped by the subsystem or pathway that their identifiers have in BiGG, VMH, KEGG or MetaCyc, so a group may be only a fragment of its pathway.

- NADPH + H+ + Acetoacetyl-CoA → NADP + (S)-3-Hydroxybutyryl-CoA in the cytosol. (S)-3-Hydroxybutanoyl-CoA:NADP+ oxidoreductase (EC 1.1.1.157), encoded by ASF00_RS17320.
- Formate + H+ + Oxopent-4-enoate ⇌ H2O + 2-Hydroxymuconic semialdehyde in the cytosol. 2-hydroxymuconate-semialdehyde formylhydrolase (EC 3.7.1.9), encoded by ASF00_RS15110.
- H+ + 4-Carboxymuconolactone → CO2 + 3-oxoadipate-enol-lactone in the cytosol. 4-Carboxymuconolactone carboxy-lyase (EC 4.1.1.44), encoded by ASF00_RS06885.
- H2O + 3-oxoadipate-enol-lactone → H+ + 3-Oxoadipate in the cytosol. 4-Carboxymethylbut-3-en-4-olide enol-lactonohydrolase (EC 3.1.1.24), encoded by ASF00_RS07000 or ASF00_RS13930.
- 5 H+ + Succinyl-CoA + 3-Oxoadipate ⇌ Succinate + 3-Oxoadipyl-CoA in the cytosol. Succinyl-CoA:3-oxoadipate CoA-transferase (EC 2.8.3.6), encoded by ASF00_RS12720 and ASF00_RS12705.
- Acetyl-CoA + Glutaryl-CoA → CoA + 3-Ketopimelyl-CoA in the cytosol. dicarboxylate 3oxoacyl-coa thiolase (c7:0) (EC 2.3.1.-), no gene assigned.
- 3-Ketopimelyl-CoA + NADH + H+ → 3-Hydroxypimelyl-CoA + NAD in the cytosol. 3-hydroxypimeloyl-CoA:NAD+ oxidoreductase (EC 1.1.1.259), no gene assigned.
- 3-Hydroxypimelyl-CoA → 6-Carboxyhex-2-enoyl-CoA + H2O in the cytosol. dicarboxylate enoyl-coa hydratase (c7:0) (EC 4.2.1.-), no gene assigned.
- NADH + 6-Carboxyhex-2-enoyl-CoA → NAD + Pimeloyl-CoA in the cytosol. pimeloyl-CoA:NAD+ oxidoreductase (EC 1.3.1.62), no gene assigned.

Genes: ASF00_RS17320, ASF00_RS12720, ASF00_RS12705, ASF00_RS15110, ASF00_RS06885, ASF00_RS07000, ASF00_RS13930